One subsystem of Psychrobacter_sp_S40_bc35_testmultiplegenomes (TheMEMOLab/SalmonMicrobialGenomeAtlas_SMGA), a genome-scale metabolic model of an organism or community that the file does not name: 20 reactions and 25 genes.

reaction | equation | compartment | EC | gene rule | PMID
L-aspartate oxidase | L-aspartate + H2O + O2 → Hydrogen peroxide + Ammonium + Oxaloacetate | cytosol | 1.4.3.16, 1.4.3.2 | Psychrobacter_sp._S40_bc35__testmultiplegenomes.RAST.CDS.1838 | -
L-aspartate oxidase | L-aspartate + Fumarate → H+ + Iminoaspartate + Succinate | cytosol | 1.5.99 | - | -
quinolinate synthase | Dihydroxyacetone phosphate + Iminoaspartate → 2 H2O + phosphate + quinolinate(2-) | cytosol | 2.5.1.72 | Psychrobacter_sp._S40_bc35__testmultiplegenomes.RAST.CDS.1839 | -
Nicotinate-Nucleotide Diphosphorylase (Carboxylating) | 2 H+ + 5-Phospho-alpha-D-ribose 1-diphosphate + quinolinate(2-) → CO2 + Nicotinate D-ribonucleotide + Diphosphate | cytosol | 2.4.2.19 | Psychrobacter_sp._S40_bc35__testmultiplegenomes.RAST.CDS.1841 | -
Nicotinate-Nucleotide Adenylyltransferase | ATP + H+ + Nicotinate D-ribonucleotide → Deamino-NAD+ + Diphosphate | cytosol | 2.7.7.1, 2.7.7.18 | Psychrobacter_sp._S40_bc35__testmultiplegenomes.RAST.CDS.1308 | -
NAD synthase (nh3) | ATP + Deamino-NAD+ + Ammonium → AMP + H+ + NAD+ + Diphosphate | cytosol | 6.3.1.5, 6.3.5.1 | Psychrobacter_sp._S40_bc35__testmultiplegenomes.RAST.CDS.1410 | -
Nicotinate-nucleotide dimethylbenzimidazole phosphoribosyltransferase | 5,6-Dimethylbenzimidazole + Nicotinate D-ribonucleotide → N1-(5-Phospho-alpha-D-ribosyl)-5,6-dimethylbenzimidazole + H+ + Nicotinate | cytosol | 2.4.2.21 | Psychrobacter_sp._S40_bc35__testmultiplegenomes.RAST.CDS.2905 | -
nicotinic acid mononucleotide pyrophosphorylase | ATP + H2O + Nicotinate + 5-Phospho-alpha-D-ribose 1-diphosphate → ADP + Nicotinate D-ribonucleotide + phosphate + Diphosphate | cytosol | 6.3.4.21 | Psychrobacter_sp._S40_bc35__testmultiplegenomes.RAST.CDS.2821 or Psychrobacter_sp._S40_bc35__testmultiplegenomes.RAST.CDS.2822 | -
Nicotinate D-Ribonucleotide Phosphohydrolase | H2O + Nicotinate D-ribonucleotide → Nicotinate D-ribonucleoside + phosphate | cytosol | 3.1.3.-, 3.1.3.5 | Psychrobacter_sp._S40_bc35__testmultiplegenomes.RAST.CDS.107 or Psychrobacter_sp._S40_bc35__testmultiplegenomes.RAST.CDS.656 or Psychrobacter_sp._S40_bc35__testmultiplegenomes.RAST.CDS.1246 | -
NAPRTase | H+ + Nicotinate + 5-Phospho-alpha-D-ribose 1-diphosphate → Nicotinate D-ribonucleotide + Diphosphate | cytosol | 2.4.2.11 | Psychrobacter_sp._S40_bc35__testmultiplegenomes.RAST.CDS.2822 or Psychrobacter_sp._S40_bc35__testmultiplegenomes.RAST.CDS.2821 | -
L-aspartate oxidase | L-aspartate + O2 → Hydrogen peroxide + H+ + Iminoaspartate | cytosol | 1.4.3.16 | Psychrobacter_sp._S40_bc35__testmultiplegenomes.RAST.CDS.1838 | -
NAD diphosphatase | H2O + NAD+ → AMP + 2 H+ + NMN | cytosol | 3.6.1.22, 3.6.1.9 | Psychrobacter_sp._S40_bc35__testmultiplegenomes.RAST.CDS.2208 or Psychrobacter_sp._S40_bc35__testmultiplegenomes.RAST.CDS.2209 | -
nicotinamide-nucleotide adenylyltransferase | ATP + H+ + NMN → NAD+ + Diphosphate | cytosol | 2.7.7.1, 2.7.7.18 | Psychrobacter_sp._S40_bc35__testmultiplegenomes.RAST.CDS.415 or Psychrobacter_sp._S40_bc35__testmultiplegenomes.RAST.CDS.594 or Psychrobacter_sp._S40_bc35__testmultiplegenomes.RAST.CDS.1308 | -
NMN phosphatase | ADP + H+ + NMN → ATP + N-Ribosylnicotinamide | cytosol | - | Psychrobacter_sp._S40_bc35__testmultiplegenomes.RAST.CDS.2494 or Psychrobacter_sp._S40_bc35__testmultiplegenomes.RAST.CDS.415 | -
NAD Kinase | ATP + NAD+ → ADP + H+ + NADP+ | cytosol | 2.7.1.23 | Psychrobacter_sp._S40_bc35__testmultiplegenomes.RAST.CDS.3063 | -
NAD kinase (dTTP) | dTTP + NAD+ → dTDP + H+ + NADP+ | cytosol | 2.7.1.23 | Psychrobacter_sp._S40_bc35__testmultiplegenomes.RAST.CDS.3063 | -
Nicotinamide Ribotide (NMN) Synthetase | H+ + Nicotinamide + 5-Phospho-alpha-D-ribose 1-diphosphate → NMN + Diphosphate | cytosol | 2.4.2.12 | Psychrobacter_sp._S40_bc35__testmultiplegenomes.RAST.CDS.595 | -
NADH peroxidase | Hydrogen peroxide + H+ + NADH → 2 H2O + NAD+ | cytosol | - | (Psychrobacter_sp._S40_bc35__testmultiplegenomes.RAST.CDS.444 or Psychrobacter_sp._S40_bc35__testmultiplegenomes.RAST.CDS.445) or Psychrobacter_sp._S40_bc35__testmultiplegenomes.RAST.CDS.441 | -
NAD(P) transhydrogenase (B-specific) | NAD+ + NADPH ⇌ NADH + NADP+ | cytosol | - | Psychrobacter_sp._S40_bc35__testmultiplegenomes.RAST.CDS.1761 or Psychrobacter_sp._S40_bc35__testmultiplegenomes.RAST.CDS.2894 or Psychrobacter_sp._S40_bc35__testmultiplegenomes.RAST.CDS.1760 or Psychrobacter_sp._S40_bc35__testmultiplegenomes.RAST.CDS.1762 | -
NAD(P) transhydrogenase | 2 H+ [extracellular space] + NADH [cytosol] + NADP+ [cytosol] → 2 H+ [cytosol] + NAD+ [cytosol] + NADPH [cytosol] | several | 1.6.1.1 | Psychrobacter_sp._S40_bc35__testmultiplegenomes.RAST.CDS.1761 or Psychrobacter_sp._S40_bc35__testmultiplegenomes.RAST.CDS.1762 or Psychrobacter_sp._S40_bc35__testmultiplegenomes.RAST.CDS.1760 or Psychrobacter_sp._S40_bc35__testmultiplegenomes.RAST.CDS.2894 | -

Subsystem: NAD metabolism